Staphylococcus aureus subsp. aureus N315 (4less/SysBioProject): Other Amino Acid Metabolism
Organism: Staphylococcus aureus subsp. aureus N315
5 reactions and 4 genes.

1. Choline dehydrogenase (CHOLD), EC 1.1.1, 1.1.1.1
   Choline + NAD+ => Betaine aldehyde + H+ + NADH  (cytosol)
   Genes: SA_RS13760

2. Betaine-aldehyde dehydrogenase (BETALDHx), EC 1.2.1.8
   Betaine aldehyde + H2O + NAD+ => Glycine betaine + 2 H+ + NADH  (cytosol)
   Genes: SA_RS13765

3. Betaine-aldehyde dehydrogenase (BETALDHy), EC 1.2.1.8
   Betaine aldehyde + H2O + NADP+ => Glycine betaine + 2 H+ + NADPH  (cytosol)
   Genes: SA_RS13765

4. Succinyldiaminopimelate transaminase (SDPTA), EC 2.6.1.17
   2-Oxoglutarate + N-Succinyl-LL-2,6-diaminoheptanedioate <=> L-Glutamate + N-Succinyl-2-L-amino-6-oxoheptanedioate  (cytosol)
   Genes: SA_RS13450

5. N-acetylglutamate synthase (ACGS), EC 2.3.1.1
   Acetyl-CoA + L-Glutamate => N-Acetyl-L-glutamate + CoA + H+  (cytosol)
   Genes: SA_RS01060

Genes: SA_RS01060, SA_RS13765, SA_RS13760, SA_RS13450